Transport [c, er] in Saccharomyces cerevisiae S288C
Subsystem of The Consensus Genome-Scale Metabolic Model of Yeast (hongzhonglu/digital_cell_course), a genome-scale metabolic model of Saccharomyces cerevisiae S288C. It holds 27 reactions and 3 genes.

1. 1D-myo-inositol 1-phosphate transport
   1D-myo-inositol 1-phosphate [endoplasmic reticulum] <-> 1D-myo-inositol 1-phosphate [cytoplasm]
   MetaNetX MNXR101573

2. ADP transport
   ADP [cytoplasm] <-> ADP [endoplasmic reticulum]
   MetaNetX MNXR95484

3. ATP transport
   ATP [cytoplasm] <-> ATP [endoplasmic reticulum]
   MetaNetX MNXR96140

4. CO2 transport
   CO2 [cytoplasm] <-> CO2 [endoplasmic reticulum]
   MetaNetX MNXR96810

5. coenzyme A transport
   CoA [cytoplasm] <-> CoA [endoplasmic reticulum]
   MetaNetX MNXR96815

6. dolichol phosphate transport
   dolichyl phosphate [cytoplasm] <-> dolichyl phosphate [endoplasmic reticulum]

7. ergosta-5,6,22,24,(28)-tetraen-3beta-ol transport
   ergosta-5,7,22,24(28)-tetraen-3beta-ol [cytoplasm] <-> ergosta-5,7,22,24(28)-tetraen-3beta-ol [endoplasmic reticulum]
   MetaNetX MNXR97951

8. ergosterol transport
   ergosterol [endoplasmic reticulum] <-> ergosterol [cytoplasm]
   MetaNetX MNXR97950

9. H+ diffusion
   H+ [cytoplasm] <-> H+ [endoplasmic reticulum]
   MetaNetX MNXR100765

10. hexacosanoyl-CoA transport
   hexacosanoyl-CoA [cytoplasm] <-> hexacosanoyl-CoA [endoplasmic reticulum]
   MetaNetX MNXR124347

11. mannan transport
   mannan [cytoplasm] <-> mannan [endoplasmic reticulum]
   MetaNetX MNXR101396

12. NADP(+) transport
   NADP(+) [cytoplasm] <-> NADP(+) [endoplasmic reticulum]
   MetaNetX MNXR101896

13. NADPH transport
   NADPH [cytoplasm] <-> NADPH [endoplasmic reticulum]
   MetaNetX MNXR101894

14. O2 transport
   oxygen [cytoplasm] <-> oxygen [endoplasmic reticulum]
   MetaNetX MNXR102090

15. palmitoyl-CoA transport
   palmitoyl-CoA [cytoplasm] <-> palmitoyl-CoA [endoplasmic reticulum]
   MetaNetX MNXR103046

16. squalene transport
   squalene [cytoplasm] <-> squalene [endoplasmic reticulum]
   MetaNetX MNXR104530

17. squalene-2,3-epoxide transport
   (S)-2,3-epoxysqualene [endoplasmic reticulum] <-> (S)-2,3-epoxysqualene [cytoplasm]
   MetaNetX MNXR104505

18. tetracosanoyl-CoA transport
   tetracosanoyl-CoA [cytoplasm] <-> tetracosanoyl-CoA [endoplasmic reticulum]
   MetaNetX MNXR137463

19. water diffusion
   H2O [cytoplasm] <-> H2O [endoplasmic reticulum]
   Genes: AQY2 [YLL052C] or AQY1 [YPR192W]
   MetaNetX MNXR98641

20. long-chain base transport
   long-chain base backbone [endoplasmic reticulum] -> long-chain base backbone [cytoplasm]
   Note: pseudo-reaction part of the SLIMEr formalism (PR #112); units in mg/gDWh

21. long-chain base phosphate transport
   long-chain base phosphate backbone [endoplasmic reticulum] -> long-chain base phosphate backbone [cytoplasm]
   Note: pseudo-reaction part of the SLIMEr formalism (PR #112); units in mg/gDWh

22. Manganese-transporting ATPase 1 (EC 3.6.3.-)
   ATP [cytoplasm] + H2O [cytoplasm] + Mn(2+) [cytoplasm] <-> ADP [cytoplasm] + H+ [cytoplasm] + phosphate [cytoplasm] + Mn(2+) [endoplasmic reticulum]
   Genes: SPF1 [YEL031W]
   Note: added after new annotation (PR #142)

23. acetate transport
   acetate [cytoplasm] <-> acetate [endoplasmic reticulum]
   MetaNetX MNXR95431
   Note: added after Gapfilling (PR #185); rhea:27814; unknown transporter

24. O-phosphoethanolamine transport
   H+ [cytoplasm] + O-phosphoethanolamine [cytoplasm] <-> H+ [endoplasmic reticulum] + O-phosphoethanolamine [endoplasmic reticulum]
   MetaNetX MNXR135002
   Note: added after Gapfilling (PR #185); seed:rxn05716; unknown transporter

25. UMP transport
   UMP [cytoplasm] <-> UMP [endoplasmic reticulum]
   MetaNetX MNXR105127
   Note: added after Gapfilling (PR #185); rhea:27926; unknown transporter

26. glutathione transport
   glutathione [cytoplasm] <-> glutathione [endoplasmic reticulum]
   MetaNetX MNXR100449
   Note: added after Gapfilling (PR #185); seed:rxn08677; unknown transporter

27. UDP-D-glucose transport
   UDP-D-glucose [cytoplasm] <-> UDP-D-glucose [endoplasmic reticulum]
   MetaNetX MNXR105071
   Note: added after Gapfilling (PR #185); seed:rxn09353; unknown transporter

Genes: AQY2, AQY1, SPF1